Zeatin biosynthesis in Escherichia coli KTE46
Subsystem of AGORA2 Escherichia coli KTE46, a genome-scale metabolic model of Escherichia coli KTE46, version 2.01. It holds 3 reactions and 4 genes.

reaction | equation | compartment | EC | gene rule | PMID
2IPDPIPT: 2-Isopentenyl-diphosphate:ATP delta2-isopentenyltransferase | ATP + Dimethylallyl diphosphate + proton ⇌ Isopentenyladenosine-5-triphosphate + Diphosphate | cytosol | - | WP_000764750.1 or A1S1_RS07215 | -
ASAL: O-Acetyl-L-serine acetate-lyase (adding N6-substituted adenine) | O-Acetyl-L-serine + trans-Zeatin ⇌ Acetate + proton + Lupinate | cytosol | - | WP_001082215.1 or WP_001109185.1 | -
IPDPIPT: 2-Isopentenyl-diphosphate:ADP delta2-isopentenyltransferase | ADP + Dimethylallyl diphosphate + proton ⇌ Isopnetenyladenosine-5-diphosphate + Diphosphate | cytosol | - | A1S1_RS07215 or WP_000764750.1 | -

Genes: WP_000764750.1, A1S1_RS07215, WP_001082215.1, WP_001109185.1